PWY-8328 in an organism or community that the file does not name
Subsystem of MGYG000313261.gff (ParkinsonLab/ChickenGIT_modeling), a genome-scale metabolic model of an organism or community that the file does not name. It holds 3 reactions.

reaction | equation | compartment | EC | gene rule | PMID
rxn00175_c0: Acetate:CoA ligase (AMP-forming) | ATP + CoA + Acetate -> PPi + H+ + AMP + Acetyl-CoA | cytosol | 6.2.1.1 | - | -
rxn00226_c0: ATP:acetate adenylyltransferase | ATP + Acetate -> PPi + Acetyl adenylate | cytosol | 6.2.1.1 | - | -
rxn00176_c0: acetyl adenylate:CoA acetyltransferase | CoA + Acetyl adenylate -> H+ + AMP + Acetyl-CoA | cytosol | 6.2.1.1 | - | -